One subsystem of AGORA2 Escherichia coli UMNK88, a genome-scale metabolic model of Escherichia coli UMNK88, version 2.01: 18 reactions and 8 genes.

1. Hydrolysis of L-alanyl-L-aspartate, EC 3.4.11.23
   L-alanyl-L-aspartate + H2O ⇌ L-alanine + L-aspartate  (cytosol)
   Genes: UMNK88_RS00860 or UMNK88_RS25800 or UMNK88_RS14870 or UMNK88_RS05315 or UMNK88_RS01335 or UMNK88_RS04300 or UMNK88_RS15810 or (UMNK88_RS04300 or UMNK88_RS26035)

2. Hydrolysis of L-alanyl-L-glutamine, EC 3.4.11.23
   L-alanyl-L-glutamine + H2O ⇌ L-alanine + L-glutamine  (cytosol)
   Genes: UMNK88_RS00860 or UMNK88_RS25800 or UMNK88_RS14870 or UMNK88_RS05315 or UMNK88_RS01335 or UMNK88_RS04300 or UMNK88_RS15810 or (UMNK88_RS26035 or UMNK88_RS04300)

3. Hydrolysis of L-alanyl-L-glutamate, EC 3.4.11.23
   L-alanyl-L-glutamate + H2O ⇌ L-alanine + L-glutamate  (cytosol)
   Genes: UMNK88_RS00860 or UMNK88_RS25800 or UMNK88_RS14870 or UMNK88_RS05315 or UMNK88_RS01335 or UMNK88_RS04300 or UMNK88_RS15810 or (UMNK88_RS26035 or UMNK88_RS04300)

4. Hydrolysis of L-alanylglycine, EC 3.4.11.23
   L-alanylglycine + H2O ⇌ L-alanine + Glycine  (cytosol)
   Genes: UMNK88_RS00860 or UMNK88_RS25800 or UMNK88_RS14870 or UMNK88_RS05315 or UMNK88_RS01335 or UMNK88_RS04300 or UMNK88_RS15810 or (UMNK88_RS26035 or UMNK88_RS04300)

5. Hydrolysis of L-alanyl-L-histidine, EC 3.4.11.23
   L-alanyl-L-histidine + H2O ⇌ L-alanine + L-histidine  (cytosol)
   Genes: UMNK88_RS00860 or UMNK88_RS25800 or UMNK88_RS14870 or UMNK88_RS05315 or UMNK88_RS01335 or UMNK88_RS04300 or UMNK88_RS15810 or (UMNK88_RS04300 or UMNK88_RS26035)

6. Hydrolysis of L-alanyl-L-leucine, EC 3.4.11.23
   L-alanyl-L-leucine + H2O ⇌ L-alanine + L-leucine  (cytosol)
   Genes: UMNK88_RS00860 or UMNK88_RS25800 or UMNK88_RS14870 or UMNK88_RS05315 or UMNK88_RS01335 or UMNK88_RS04300 or UMNK88_RS15810 or (UMNK88_RS04300 or UMNK88_RS26035)

7. Hydrolysis of L-alanyl-L-threonine, EC 3.4.11.23
   L-alanyl-L-threonine + H2O ⇌ L-alanine + L-threonine  (cytosol)
   Genes: UMNK88_RS00860 or UMNK88_RS25800 or UMNK88_RS14870 or UMNK88_RS05315 or UMNK88_RS01335 or UMNK88_RS04300 or UMNK88_RS15810 or (UMNK88_RS26035 or UMNK88_RS04300)

8. Hydrolysis of L-methionyl-L-alanine, EC 3.4.11.23
   H2O + L-methionyl-L-alanine ⇌ L-alanine + L-methionine  (cytosol)
   Genes: UMNK88_RS00860 or UMNK88_RS25800 or UMNK88_RS14870 or UMNK88_RS05315 or UMNK88_RS01335 or UMNK88_RS04300 or UMNK88_RS15810 or (UMNK88_RS26035 or UMNK88_RS04300)

9. Hydrolysis of Glycyl-L-methionine, EC 3.4.11.23
   Glycyl-L-methionine + H2O ⇌ Glycine + L-methionine  (cytosol)
   Genes: UMNK88_RS00860 or UMNK88_RS25800 or UMNK88_RS14870 or UMNK88_RS05315 or UMNK88_RS01335 or UMNK88_RS04300 or UMNK88_RS15810 or (UMNK88_RS26035 or UMNK88_RS04300)

10. Hydrolysis of Glycyl-L-asparagine, EC 3.4.11.23
   Glycyl-L-asparagine + H2O ⇌ L-asparagine + Glycine  (cytosol)
   Genes: UMNK88_RS00860 or UMNK88_RS25800 or UMNK88_RS14870 or UMNK88_RS05315 or UMNK88_RS01335 or UMNK88_RS04300 or UMNK88_RS15810 or (UMNK88_RS04300 or UMNK88_RS26035)

11. Hydrolysis of Glycyl-L-aspartate, EC 3.4.11.23
   Glycyl-L-aspartate + H2O ⇌ L-aspartate + Glycine  (cytosol)
   Genes: UMNK88_RS00860 or UMNK88_RS25800 or UMNK88_RS14870 or UMNK88_RS05315 or UMNK88_RS01335 or UMNK88_RS04300 or UMNK88_RS15810 or (UMNK88_RS26035 or UMNK88_RS04300)

12. Hydrolysis of Glycyl-L-glutamine, EC 3.4.11.23
   Glycyl-L-glutamine + H2O ⇌ L-glutamine + Glycine  (cytosol)
   Genes: UMNK88_RS00860 or UMNK88_RS25800 or UMNK88_RS14870 or UMNK88_RS05315 or UMNK88_RS01335 or UMNK88_RS04300 or UMNK88_RS15810 or (UMNK88_RS04300 or UMNK88_RS26035)

13. Hydrolysis of Glycyl-L-glutamate, EC 3.4.11.23
   Glycyl-L-glutamate + H2O ⇌ L-glutamate + Glycine  (cytosol)
   Genes: UMNK88_RS00860 or UMNK88_RS25800 or UMNK88_RS14870 or UMNK88_RS05315 or UMNK88_RS01335 or UMNK88_RS04300 or UMNK88_RS15810 or (UMNK88_RS04300 or UMNK88_RS26035)

14. Hydrolysis of Glycylleucine, EC 3.4.11.2
   Glycylleucine + H2O ⇌ Glycine + L-leucine  (cytosol)
   Genes: UMNK88_RS00860 or UMNK88_RS25800 or UMNK88_RS14870 or UMNK88_RS05315 or UMNK88_RS01335 or UMNK88_RS04300 or UMNK88_RS15810 or (UMNK88_RS04300 or UMNK88_RS26035)

15. Hydrolysis of Glycylphenylalanine, EC 3.4.11.2
   Glycylphenylalanine + H2O ⇌ Glycine + L-phenylalanine  (cytosol)
   Genes: UMNK88_RS00860 or UMNK88_RS25800 or UMNK88_RS14870 or UMNK88_RS05315 or UMNK88_RS01335 or UMNK88_RS04300 or UMNK88_RS15810 or (UMNK88_RS26035 or UMNK88_RS04300)

16. Hydrolysis of Prolylglycine, EC 3.4.13.18
   Glycylproline + H2O ⇌ Glycine + L-proline  (cytosol)
   Genes: UMNK88_RS00860 or UMNK88_RS25800 or UMNK88_RS14870 or UMNK88_RS05315 or UMNK88_RS01335 or UMNK88_RS04300 or UMNK88_RS15810 or (UMNK88_RS26035 or UMNK88_RS04300)

17. Hydrolysis of Glycyl-L-tyrosine, EC 3.4.11.23
   Glycyl-L-tyrosine + H2O ⇌ Glycine + L-tyrosine  (cytosol)
   Genes: UMNK88_RS00860 or UMNK88_RS25800 or UMNK88_RS14870 or UMNK88_RS05315 or UMNK88_RS01335 or UMNK88_RS04300 or UMNK88_RS15810 or (UMNK88_RS04300 or UMNK88_RS26035)

18. Gly-Cys aminopeptidase
   Gly-Cys + H2O → L-cysteine + Glycine  (cytosol)
   Genes: UMNK88_RS00860 or UMNK88_RS25800 or UMNK88_RS14870 or UMNK88_RS05315 or UMNK88_RS01335 or UMNK88_RS04300 or UMNK88_RS15810 or (UMNK88_RS04300 or UMNK88_RS26035)

Genes: UMNK88_RS00860, UMNK88_RS25800, UMNK88_RS14870, UMNK88_RS05315, UMNK88_RS01335, UMNK88_RS04300, UMNK88_RS15810, UMNK88_RS26035

Subsystem: Peptide metabolism